Pathway: Sulfur cycle - Acinetobacter baumannii BJAB0715
KEGG pathway abab01320
Organism: Acinetobacter baumannii BJAB0715 (Prokaryotes > Bacteria > other Gammaproteobacteria > Acinetobacter)
Genes are placed on KEGG's reference pathway by orthology. The organism may not use every step.
Class: Pathway map

Assimilatory sulfate reduction, sulfate => H2S (module M00176, partly present):
Step 1: Sulfate => Adenylyl sulfate. ATP + Sulfate <=> Diphosphate + Adenylyl sulfate (R00529, EC 2.7.7.4). Catalysed by sulfate adenylyltransferase subunit 1: BJAB0715_01115; sulfate adenylyltransferase subunit 2: BJAB0715_01114.
Step 2: Adenylyl sulfate => 3'-Phosphoadenylyl sulfate. Reaction R00509. No gene is listed for this step.
Step 3: 3'-Phosphoadenylyl sulfate => Sulfite. Thioredoxin + 3'-Phosphoadenylyl sulfate <=> Thioredoxin disulfide + Sulfite + Adenosine 3',5'-bisphosphate (R02021, EC 1.8.4.8). Catalysed by phosphoadenosine phosphosulfate reductase: BJAB0715_03176.
Step 4: Sulfite => Hydrogen sulfide. Hydrogen sulfide + 3 NADP+ + 3 H2O <=> Sulfite + 3 NADPH + 3 H+ (R00858, EC 1.8.1.2). Catalysed by sulfite reductase (NADPH) flavoprotein alpha-component: BJAB0715_03202; sulfite reductase (NADPH) hemoprotein beta-component: BJAB0715_03246.

Further reactions:
* Hydrogen sulfide => L-Cysteine. O-Acetyl-L-serine + Hydrogen sulfide <=> L-Cysteine + Acetate (R00897, EC 2.5.1.47). Catalysed by cysteine synthase: BJAB0715_00223.

Modules complete in this genome:
* Cysteine biosynthesis, serine => cysteine (M00021)
